Sulfur metabolism in Helicobacter pylori Hp P 4
Subsystem of AGORA2 Helicobacter pylori Hp P 4, a genome-scale metabolic model of Helicobacter pylori Hp P 4, version 2.01. It holds 5 reactions and 8 genes.
Reactions are grouped by the subsystem they have in other AGORA2 strains.

reaction | equation | compartment | EC | gene rule | PMID
ACOASL: S-Alkyl-L-cysteine S-oxide alkyl-sulfenate-lyase | S-Alkyl-L-cysteine S-oxide <=> 2-aminoacrylic acid + Alkyl sulfenate | cytoplasm | - | WP_001242811.1 | -
H2O2OR: thiol-containing-reductant:hydroperoxide oxidoreductase | 2 Aryl thiol + Hydroperoxide <=> H2O + alcohol + Oxidized thiol-containing reductant (R-S-S-R) | cytoplasm | - | WP_000412961.1 | -
MESAAOR: 2-mercaptoethanesulfonate,acetoacetate:NADP+ oxidoreductase | Acetoacetate + Coenzyme M + NADP+ <=> CO2 + NADPH + 2-(2-Oxopropylthio)ethanesulfonate | cytoplasm | - | WP_000564388.1 | -
TRDRr: Thioredoxin reductase (EC 1.8.1.9) | H+ + NADPH + Oxidized thioredoxin <=> NADP+ + Reduced thioredoxin | cytoplasm | 1.8.1.9 | AYS44_RS05730 | -
TSULST: Thiosulfate thiol sulfurtransferase | 2 Reduced glutathione + thiosulfate(2-) <=> Oxidized glutathione + Hydrogen sulfide + Sulfite | cytoplasm | - | AYS44_RS05375 or AYS44_RS02020 or WP_001201071.1 or AYS44_RS02025 | -